L_lactis_fbc_delGLUSx_delGLUSy (behzadk/ParaGEM): Glycine and Serine Metabolism
Organism: an organism or community that the file does not name
8 reactions and 9 genes.
The model file names no subsystems; reactions are grouped by the subsystem or pathway that their identifiers have in BiGG, VMH, KEGG or MetaCyc, so a group may be only a fragment of its pathway.

- NADP+ + D-Serine <-> 2-Aminomalonate semialdehyde + H+ + NADPH in the cytosol. D-serine dehydrogenase, encoded by AAK05636_1.
- NADP+ + L-Serine <-> 2-Aminomalonate semialdehyde + H+ + NADPH in the cytosol. L-serine dehydrogenase (EC 1.1.1.276), encoded by AAK05407_1 or AAK05636_1.
- 3-Phospho-D-glycerate + NAD+ -> 3-Phosphohydroxypyruvate + H+ + NADH in the cytosol. Phosphoglycerate dehydrogenase (EC 1.1.1.95), encoded by AAK04702_1.
- 3-Phosphohydroxypyruvate + L-Glutamate -> 2-Oxoglutarate + O-Phospho-L-serine in the cytosol. Phosphoserine transaminase (EC 2.6.1.52), encoded by AAK04701_1.
- H2O + O-Phospho-L-serine -> Phosphate + L-Serine in the cytosol. Phosphoserine phosphatase (L-serine) (EC 3.1.3.3), encoded by AAK04703_1 or AAK05044_1.
- L-Serine + 5,6,7,8-Tetrahydrofolate <-> Glycine + H2O + 5,10-Methylenetetrahydrofolate in the cytosol. Glycine hydroxymethyltransferase, reversible (EC 2.1.2.1), encoded by AAK04699_1.
- Acetyl-CoA + Glycine <-> L-2-Amino-3-oxobutanoate + CoA in the cytosol. Glycine C-acetyltransferase (EC 2.3.1.37), no gene assigned.
- L-Serine -> Ammonium + Pyruvate in the cytosol. L-serine deaminase (EC 4.3.1.19), encoded by AAK04928_1 and AAK04929_1.